AGORA2 Escherichia coli 10 0833: Fructose and mannose metabolism
Organism: Escherichia coli 10 0833
33 reactions and 57 genes.

1. Alditol:NADP+ 1-oxidoreductase
   Glycitol + NADP+ <-> Aldose + H+ + NADPH  (cytosol)
   Genes: WP_001186359.1

2. Alditol:NAD+ 1-oxidoreductase
   Glycitol + NAD+ <-> Aldose + H+ + NADH  (cytosol)
   Genes: WP_001186359.1

3. alpha-D-Glucose:NADP+ 1-oxidoreductase
   NADP+ + D-glucitol <-> D-glucose + H+ + NADPH  (cytosol)
   Genes: WP_001186359.1

4. xylose isomerase, EC 5.3.1.5
   D-glucose <-> D-Fructose  (cytosol)
   Genes: (BD51_RS03570 or WP_001149589.1) or (WP_000789986.1 or BD51_RS01135)
   MetaNetX MNXR93649

5. D-Fructose 2-phosphate phosphatase
   beta-D-Fructose 2-phosphate + H2O <-> D-Fructose + H+ + phosphate  (cytosol)
   Genes: WP_001302045.1

6. Hexokinase (D-Fructose:ATP), EC 2.7.1.1, 2.7.1.4
   ATP + D-Fructose -> ADP + D-Fructose 6-phosphate + H+  (cytosol)
   KEGG R00867; MetaNetX MNXR100614

7. ADP:D-fructose-6-phosphate 1-phosphotransferase
   ADP + D-Fructose 6-phosphate <-> AMP + D-Fructose 1,6-bisphosphate + H+  (cytosol)
   Genes: WP_001300603.1 or WP_000621641.1 or BD51_RS02485

8. mannitol-1-phosphate 5-dehydrogenase, EC 1.1.1.17
   D-Mannitol 1-phosphate + NAD+ <-> D-Fructose 6-phosphate + H+ + NADH  (cytosol)
   Genes: (WP_000645404.1 or BD51_RS03450 or WP_071525045.1) or (BD51_RS03450 or WP_071525045.1 or WP_000645404.1)
   MetaNetX MNXR83262

9. Mannose-6-Phosphate Isomerase, EC 5.3.1.8
   D-Mannose 6-phosphate <-> D-Fructose 6-phosphate  (cytosol)
   Genes: BD51_RS12235 or BD51_RS12320 or BD51_RS14900 or WP_001170658.1
   KEGG R01819; MetaNetX MNXR101382

10. sorbitol-6-phosphate dehydrogenase, EC 1.1.1.140
   NAD+ + D-Sorbitol 6-phosphate <-> D-Fructose 6-phosphate + H+ + NADH  (cytosol)
   Genes: (BD51_RS01160 or WP_001195421.1 or BD51_RS08100) or (BD51_RS08100 or WP_001195421.1 or BD51_RS01160)
   MetaNetX MNXR84172

11. Ketohexokinase, EC 2.7.1.3
   ATP + D-Fructose -> ADP + D-Fructose 1-phosphate + H+  (cytosol)
   Genes: BD51_RS01395
   Rhea 18148; KEGG R00866; MetaNetX MNXR100936

12. D-Fructose 1-Phosphate D-Glyceraldehyde-3-Phosphate-Lyase, EC 4.1.2.13
   D-Fructose 1-phosphate <-> Dihydroxyacetone phosphate + D-Glyceraldehyde  (cytosol)
   Genes: (BD51_RS06975 or BD51_RS31185) or WP_000440791.1
   Rhea 30854; KEGG R02568; MetaNetX MNXR99460

13. L-fuculose 1-phosphate aldolase, EC 4.1.2.17
   L-Fuculose 1-phosphate <-> Dihydroxyacetone phosphate + (S)-lactaldehyde  (cytosol)
   Genes: BD51_RS07620 or BD51_RS05980
   MetaNetX MNXR82812

14. Rhamnulose-1-phosphate aldolase, EC 4.1.2.19
   L-Rhamnulose 1-phosphate <-> Dihydroxyacetone phosphate + (S)-lactaldehyde  (cytosol)
   Genes: WP_001179721.1 or BD51_RS01775
   MetaNetX MNXR84117

15. Triokinase, EC 2.7.1.28
   ATP + D-Glyceraldehyde -> ADP + Glyceraldehyde 3-phosphate + H+  (cytosol)
   Genes: BD51_RS21785 or WP_000706350.1 or WP_001301934.1
   KEGG R01059; MetaNetX MNXR104940

16. alpha-D-mannosyl-3-phosphoglycerate phosphohydrolase
   2-(alpha-D-Mannosyl)-3-phosphoglycerate + H2O <-> H+ + 2(alpha-D-Mannosyl)-D-glycerate + phosphate  (cytosol)
   Genes: WP_001303848.1

17. ATP:erythritol 4-phosphotransferase
   ATP + Erythritol <-> ADP + D-Erythritol 4-phosphate  (cytosol)
   Genes: BD51_RS01650 or WP_000136788.1

18. Fructose-2, 6-Bisphosphate 2-Phosphatase, EC 3.1.3.46
   beta-D-fructofuranose 2,6-bisphosphate(4-) + H2O -> D-Fructose 6-phosphate + phosphate  (cytosol)
   Genes: BD51_RS21975
   KEGG R02731; MetaNetX MNXR99466

19. L-fucose isomerase, EC 5.3.1.25
   L-fucose <-> L-fuculose  (cytosol)
   Genes: BD51_RS07610 or WP_001033899.1
   MetaNetX MNXR2192

20. L-fuculokinase, EC 2.7.1.51
   ATP + L-fuculose -> ADP + L-Fuculose 1-phosphate + H+  (cytosol)
   Genes: BD51_RS07605 or WP_000808390.1
   MetaNetX MNXR2193

21. Fucokinase, EC 2.7.1.52
   ATP + L-fucose -> ADP + L-Fucose 1-phosphate + H+  (cytosol)
   Genes: BD51_RS11190 or WP_000091263.1
   MetaNetX MNXR99595

22. Hexokinase (D-Mannose:ATP), EC 2.7.1.1, 2.7.1.7
   ATP + D-Mannose -> ADP + H+ + D-Mannose 6-phosphate  (cytosol)
   Rhea 11031; KEGG R01326; MetaNetX MNXR95795

23. Phosphomannomutase, EC 5.4.2.8
   D-Mannose 1-phosphate <-> D-Mannose 6-phosphate  (cytosol)
   Genes: BD51_RS12325
   Rhea 11143; KEGG R01818; MetaNetX MNXR101729

24. Mannose-1-Phosphate Guanylyltransferase (GDP), EC 2.7.7.22
   GDP + H+ + D-Mannose 1-phosphate -> GDP-alpha-D-mannose(2-) + phosphate  (cytosol)
   Genes: (BD51_RS12320 or BD51_RS12235) or (BD51_RS12235 or BD51_RS12320)
   Rhea 12908; KEGG R00883; MetaNetX MNXR101376

25. GDP-D-Mannose Dehydratase, EC 4.2.1.47
   GDP-alpha-D-mannose(2-) -> GDP-4-dehydro-6-deoxy-alpha-D-mannose(2-) + H2O  (cytosol)
   Genes: BD51_RS12215 or WP_000169624.1 or WP_000048190.1 or BD51_RS12305
   Rhea 23823; KEGG R00888; MetaNetX MNXR100377

26. GDP-L-Fucose Synthase, EC 1.1.1.271
   GDP-4-dehydro-6-deoxy-alpha-D-mannose(2-) + H+ + NADPH -> GDP-L-fucose(2-) + NADP+  (cytosol)
   Genes: BD51_RS12310 or BD51_RS12220
   Rhea 18888; KEGG R05692; MetaNetX MNXR100108

27. Alpha-galactosidase (EC 3.2.1.22)
   H2O + mannotriose (beta-1,4) <-> D-Galactose + Melibiose  (cytosol)
   Genes: BD51_RS00585
   MetaNetX MNXR79744

28. mannitol 1 phosphatase
   H2O + D-Mannitol 1-phosphate -> D-Mannitol + phosphate  (cytosol)
   Genes: BD51_RS18950
   MetaNetX MNXR33003

29. L-rhamnose isomerase, EC 5.3.1.14
   L-Rhamnose <-> L-Rhamnulose  (cytosol)
   Genes: (WP_001301857.1 or BD51_RS01770) or (BD51_RS01770 or WP_001301857.1)
   MetaNetX MNXR4630

30. rhamnulokinase, EC 2.7.1.5
   ATP + L-Rhamnulose -> ADP + H+ + L-Rhamnulose 1-phosphate  (cytosol)
   Genes: WP_000144081.1 or BD51_RS01765
   MetaNetX MNXR4631

31. salicylaldehyde:NAD+ oxidoreductase
   H2O + NAD+ + Salicylaldehyde <-> 2 H+ + NADH + Salicylic acid, o-Hydroxybenzoic acid  (cytosol)
   Genes: WP_000799956.1 or BD51_RS04610

32. L-sorbose 1-phosphate reductase, EC 1.1.1.-
   NADPH + L-Sorbose 1-phosphate <-> NADP+ + D-Sorbitol 6-phosphate  (cytosol)
   Genes: WP_000858545.1 or BD51_RS01185
   MetaNetX MNXR59462

33. Xylitol:NADP+ oxidoreductase, EC 1.1.1.179
   NADP+ + xylitol <-> H+ + NADPH + aldehydo-D-xylose  (cytosol)
   Genes: WP_001186359.1